Transport in an organism or community that the file does not name (part 31 of 67)
Subsystem of HepG2_ecModel (SysBioChalmers/EnzymeConstrained_humanModels), a genome-scale metabolic model of an organism or community that the file does not name. It holds 14305 reactions and 619 genes.
The model file names no subsystems; reactions are grouped by the subsystem or pathway that their identifiers have in BiGG, VMH, KEGG or MetaCyc, so a group may be only a fragment of its pathway.

6644. (No1) (HMR_1992No1)
   11beta-hydroxyprogesterone [cytosol] + H+ [cytosol] + NADPH [cytosol] + O2 [cytosol] + 6.94444e-05 prot_P08686 [extracellular] → corticosterone [cytosol] + H2O [cytosol] + NADP+ [cytosol]
   Genes: CYP21A2

6645. (No1) (HMR_2003No1)
   pmet_HMR_2003 [cytosol] + 1.10668e-06 prot_P52895 [extracellular] → 5alpha-pregnane-3,20-dione [cytosol] + H+ [cytosol] + NADPH [cytosol]

6646. (No1) (HMR_2004No1)
   5alpha-pregnane-3,20-dione [cytosol] + H+ [cytosol] + NADH [cytosol] + 0.000661376 prot_P17516 [extracellular] → allopregnanolone [cytosol] + NAD+ [cytosol]
   Genes: AKR1C4

6647. (No1) (HMR_2005No1)
   allopregnanolone [cytosol] + H+ [cytosol] + NADH [cytosol] + O2 [cytosol] + 6.94444e-05 prot_P08686 [extracellular] → 21-hydroxyallopregnanolone [cytosol] + H2O [cytosol] + NAD+ [cytosol]
   Genes: CYP21A2

6648. (reversible) (No1) (HMR_2004_REVNo1)
   allopregnanolone [cytosol] + NAD+ [cytosol] + 1.52877e-07 prot_P17516 [extracellular] → 5alpha-pregnane-3,20-dione [cytosol] + H+ [cytosol] + NADH [cytosol]
   Genes: AKR1C4

6649. (No2) (HMR_2003No2)
   0.000182749 prot_Q04828 [extracellular] + pmet_HMR_2003 [cytosol] → 5alpha-pregnane-3,20-dione [cytosol] + H+ [cytosol] + NADPH [cytosol]

6650. (No3) (HMR_2003No3)
   pmet_HMR_2003 [cytosol] + 1.10668e-06 prot_P42330 [extracellular] → 5alpha-pregnane-3,20-dione [cytosol] + H+ [cytosol] + NADPH [cytosol]

6651. (No4) (HMR_2003No4)
   1.10668e-06 prot_P17516 [extracellular] + pmet_HMR_2003 [cytosol] → 5alpha-pregnane-3,20-dione [cytosol] + H+ [cytosol] + NADPH [cytosol]

6652. (No1) (HMR_4766No1)
   1.93992e-07 prot_P36537 [extracellular] + pmet_HMR_4766 [endoplasmic reticulum] → bilirubin-bisglucuronoside [endoplasmic reticulum] + 2 UDP [endoplasmic reticulum]

6653. (No2) (HMR_4766No2)
   1.93992e-07 prot_Q6UWM9 [extracellular] + pmet_HMR_4766 [endoplasmic reticulum] → bilirubin-bisglucuronoside [endoplasmic reticulum] + 2 UDP [endoplasmic reticulum]

6654. (No3) (HMR_4766No3)
   1.93992e-07 prot_P16662 [extracellular] + pmet_HMR_4766 [endoplasmic reticulum] → bilirubin-bisglucuronoside [endoplasmic reticulum] + 2 UDP [endoplasmic reticulum]

6655. (No4) (HMR_4766No4)
   1.93992e-07 prot_P22309 [extracellular] + pmet_HMR_4766 [endoplasmic reticulum] → bilirubin-bisglucuronoside [endoplasmic reticulum] + 2 UDP [endoplasmic reticulum]

6656. (No1) (HMR_7648No1)
   1.93992e-07 prot_P36537 [extracellular] + pmet_HMR_7648 [endoplasmic reticulum] → estradiol-17beta 3-glucuronide [endoplasmic reticulum] + UDP [endoplasmic reticulum]

6657. (No2) (HMR_7648No2)
   1.93992e-07 prot_Q6UWM9 [extracellular] + pmet_HMR_7648 [endoplasmic reticulum] → estradiol-17beta 3-glucuronide [endoplasmic reticulum] + UDP [endoplasmic reticulum]

6658. (No3) (HMR_7648No3)
   1.93992e-07 prot_P16662 [extracellular] + pmet_HMR_7648 [endoplasmic reticulum] → estradiol-17beta 3-glucuronide [endoplasmic reticulum] + UDP [endoplasmic reticulum]

6659. (No4) (HMR_7648No4)
   1.93992e-07 prot_P22309 [extracellular] + pmet_HMR_7648 [endoplasmic reticulum] → estradiol-17beta 3-glucuronide [endoplasmic reticulum] + UDP [endoplasmic reticulum]

6660. (No1) (HMR_7930No1)
   pmet_HMR_7930 [cytosol] + 0.00231481 prot_P14060 [extracellular] → H+ [cytosol] + NADH [cytosol] + progesterone [cytosol]

6661. (No1) (HMR_2007No1)
   H+ [cytosol] + NADPH [cytosol] + O2 [cytosol] + progesterone [cytosol] + 9.92063e-05 prot_P08686 [extracellular] → 11-deoxycorticosterone [cytosol] + H2O [cytosol] + NADP+ [cytosol]
   Genes: CYP21A2

6662. (No1) (HMR_7976No1)
   H+ [cytosol] + NADPH [cytosol] + progesterone [cytosol] + 0.00016835 prot_Q04828 [extracellular] → 20alpha-hydroxy-4-pregnen-3-one [cytosol] + NADP+ [cytosol]
   Genes: AKR1C1

6663. (No1) (HMR_1981No1)
   H+ [cytosol] + NADPH [cytosol] + O2 [cytosol] + progesterone [cytosol] + 0.00575109 prot_P05093 [extracellular] → 17alpha-hydroxyprogesterone [cytosol] + H2O [cytosol] + NADP+ [cytosol]
   Genes: CYP17A1

6664. (No1) (HMR_1988No1)
   17alpha-hydroxyprogesterone [cytosol] + H+ [cytosol] + NADPH [cytosol] + O2 [cytosol] + 6.94444e-05 prot_P08686 [extracellular] → 11-deoxycortisol [cytosol] + H2O [cytosol] + NADP+ [cytosol]
   Genes: CYP21A2

6665. (No2) (HMR_7930No2)
   pmet_HMR_7930 [cytosol] + 0.00231481 prot_P26439 [extracellular] → H+ [cytosol] + NADH [cytosol] + progesterone [cytosol]

6666. (No1) (HMR_7940No1)
   2.17865e-05 prot_P10635 [extracellular] + pmet_HMR_7940 [endoplasmic reticulum] → estrone [endoplasmic reticulum] + formate [endoplasmic reticulum] + 2 H2O [endoplasmic reticulum] + NADP+ [endoplasmic reticulum]

6667. (arm) (arm_HMR_2041)
   estrone [endoplasmic reticulum] + H+ [cytosol] + NADPH [endoplasmic reticulum] → pmet_HMR_2041 [endoplasmic reticulum]
   Genes: HSD17B2 or HSD17B7 or HSD17B12 or HSD17B11 or HSD17B8

6668. (No1) (HMR_2041No1)
   4.78927e-05 prot_P37059 [extracellular] + pmet_HMR_2041 [endoplasmic reticulum] → estradiol-17beta [endoplasmic reticulum] + NADP+ [endoplasmic reticulum]

6669. (No2) (HMR_2041No2)
   4.78927e-05 prot_P56937 [extracellular] + pmet_HMR_2041 [endoplasmic reticulum] → estradiol-17beta [endoplasmic reticulum] + NADP+ [endoplasmic reticulum]

6670. (No3) (HMR_2041No3)
   1.55183e-06 prot_Q53GQ0 [extracellular] + pmet_HMR_2041 [endoplasmic reticulum] → estradiol-17beta [endoplasmic reticulum] + NADP+ [endoplasmic reticulum]

6671. (No4) (HMR_2041No4)
   4.78927e-05 prot_Q8NBQ5 [extracellular] + pmet_HMR_2041 [endoplasmic reticulum] → estradiol-17beta [endoplasmic reticulum] + NADP+ [endoplasmic reticulum]

6672. (No5) (HMR_2041No5)
   1.55183e-06 prot_Q92506 [extracellular] + pmet_HMR_2041 [endoplasmic reticulum] → estradiol-17beta [endoplasmic reticulum] + NADP+ [endoplasmic reticulum]

6673. (No2) (HMR_7940No2)
   2.17865e-05 prot_P20815 [extracellular] + pmet_HMR_7940 [endoplasmic reticulum] → estrone [endoplasmic reticulum] + formate [endoplasmic reticulum] + 2 H2O [endoplasmic reticulum] + NADP+ [endoplasmic reticulum]

6674. (No3) (HMR_7940No3)
   5.31632e-06 prot_P11511 [extracellular] + pmet_HMR_7940 [endoplasmic reticulum] → estrone [endoplasmic reticulum] + formate [endoplasmic reticulum] + 2 H2O [endoplasmic reticulum] + NADP+ [endoplasmic reticulum]

6675. (No4) (HMR_7940No4)
   2.17865e-05 prot_P04798 [extracellular] + pmet_HMR_7940 [endoplasmic reticulum] → estrone [endoplasmic reticulum] + formate [endoplasmic reticulum] + 2 H2O [endoplasmic reticulum] + NADP+ [endoplasmic reticulum]

6676. (No5) (HMR_7940No5)
   2.17865e-05 prot_P24462 [extracellular] + pmet_HMR_7940 [endoplasmic reticulum] → estrone [endoplasmic reticulum] + formate [endoplasmic reticulum] + 2 H2O [endoplasmic reticulum] + NADP+ [endoplasmic reticulum]

6677. (No6) (HMR_7940No6)
   2.17865e-05 prot_Q96SQ9 [extracellular] + pmet_HMR_7940 [endoplasmic reticulum] → estrone [endoplasmic reticulum] + formate [endoplasmic reticulum] + 2 H2O [endoplasmic reticulum] + NADP+ [endoplasmic reticulum]

6678. (No7) (HMR_7940No7)
   0.000606502 prot_Q9HBI6 [extracellular] + pmet_HMR_7940 [endoplasmic reticulum] → estrone [endoplasmic reticulum] + formate [endoplasmic reticulum] + 2 H2O [endoplasmic reticulum] + NADP+ [endoplasmic reticulum]

6679. (No8) (HMR_7940No8)
   2.17865e-05 prot_Q9HCS2 [extracellular] + pmet_HMR_7940 [endoplasmic reticulum] → estrone [endoplasmic reticulum] + formate [endoplasmic reticulum] + 2 H2O [endoplasmic reticulum] + NADP+ [endoplasmic reticulum]

6680. (No1) (HMR_7941No1)
   2.17865e-05 prot_P10635 [extracellular] + pmet_HMR_7941 [endoplasmic reticulum] → estradiol-17beta [endoplasmic reticulum] + formate [endoplasmic reticulum] + 2 H2O [endoplasmic reticulum] + NADP+ [endoplasmic reticulum]

6681. (No2) (HMR_7941No2)
   2.17865e-05 prot_P20815 [extracellular] + pmet_HMR_7941 [endoplasmic reticulum] → estradiol-17beta [endoplasmic reticulum] + formate [endoplasmic reticulum] + 2 H2O [endoplasmic reticulum] + NADP+ [endoplasmic reticulum]

6682. (No3) (HMR_7941No3)
   5.31632e-06 prot_P11511 [extracellular] + pmet_HMR_7941 [endoplasmic reticulum] → estradiol-17beta [endoplasmic reticulum] + formate [endoplasmic reticulum] + 2 H2O [endoplasmic reticulum] + NADP+ [endoplasmic reticulum]

6683. (No4) (HMR_7941No4)
   2.17865e-05 prot_P04798 [extracellular] + pmet_HMR_7941 [endoplasmic reticulum] → estradiol-17beta [endoplasmic reticulum] + formate [endoplasmic reticulum] + 2 H2O [endoplasmic reticulum] + NADP+ [endoplasmic reticulum]

6684. (No5) (HMR_7941No5)
   2.17865e-05 prot_P24462 [extracellular] + pmet_HMR_7941 [endoplasmic reticulum] → estradiol-17beta [endoplasmic reticulum] + formate [endoplasmic reticulum] + 2 H2O [endoplasmic reticulum] + NADP+ [endoplasmic reticulum]

6685. (No6) (HMR_7941No6)
   2.17865e-05 prot_Q96SQ9 [extracellular] + pmet_HMR_7941 [endoplasmic reticulum] → estradiol-17beta [endoplasmic reticulum] + formate [endoplasmic reticulum] + 2 H2O [endoplasmic reticulum] + NADP+ [endoplasmic reticulum]

6686. (No7) (HMR_7941No7)
   0.000606502 prot_Q9HBI6 [extracellular] + pmet_HMR_7941 [endoplasmic reticulum] → estradiol-17beta [endoplasmic reticulum] + formate [endoplasmic reticulum] + 2 H2O [endoplasmic reticulum] + NADP+ [endoplasmic reticulum]

6687. (No8) (HMR_7941No8)
   2.17865e-05 prot_Q9HCS2 [extracellular] + pmet_HMR_7941 [endoplasmic reticulum] → estradiol-17beta [endoplasmic reticulum] + formate [endoplasmic reticulum] + 2 H2O [endoplasmic reticulum] + NADP+ [endoplasmic reticulum]

6688. (No1) (HMR_7945No1)
   estrone 3-sulfate [endoplasmic reticulum] + H2O [endoplasmic reticulum] + 4.28669e-05 prot_P08842 [extracellular] → estrone [endoplasmic reticulum] + sulfate [endoplasmic reticulum]
   Genes: STS

6689. (No1) (HMR_7948No1)
   H2O [endoplasmic reticulum] + pregnenolone sulfate [endoplasmic reticulum] + 4.28669e-05 prot_P08842 [extracellular] → pregnenolone [endoplasmic reticulum] + sulfate [endoplasmic reticulum]
   Genes: STS

6690. (No1) (HMR_7950No1)
   cholesterol-sulfate [endoplasmic reticulum] + H2O [endoplasmic reticulum] + 4.28669e-05 prot_P08842 [extracellular] → cholesterol [endoplasmic reticulum] + sulfate [endoplasmic reticulum]
   Genes: STS

6691. (No1) (HMR_1581No1)
   cholesterol [endoplasmic reticulum] + H+ [endoplasmic reticulum] + NADPH [endoplasmic reticulum] + O2 [endoplasmic reticulum] + 0.0347222 prot_P22680 [extracellular] → 7alpha-hydroxycholesterol [endoplasmic reticulum] + H2O [endoplasmic reticulum] + NADP+ [endoplasmic reticulum]
   Genes: CYP7A1

6692. (No1) (HMR_1584No1)
   7alpha-hydroxycholesterol [endoplasmic reticulum] + NAD+ [endoplasmic reticulum] + 0.0015753 prot_Q9H2F3 [extracellular] → 7alpha-hydroxycholest-4-en-3-one [endoplasmic reticulum] + H+ [endoplasmic reticulum] + NADH [endoplasmic reticulum]
   Genes: HSD3B7

6693. (No1) (HMR_1590No1)
   7alpha-hydroxycholest-4-en-3-one [endoplasmic reticulum] + H+ [endoplasmic reticulum] + NADH [endoplasmic reticulum] + O2 [endoplasmic reticulum] + 0.000614915 prot_Q9UNU6 [extracellular] → 7alpha,12alpha-dihydroxycholest-4-en-3-one [endoplasmic reticulum] + H2O [endoplasmic reticulum] + NAD+ [endoplasmic reticulum]
   Genes: CYP8B1

6694. (No1) (HMR_1585No1)
   7alpha-hydroxycholesterol [endoplasmic reticulum] + NADP+ [endoplasmic reticulum] + 0.0015753 prot_Q9H2F3 [extracellular] → 7alpha-hydroxycholest-4-en-3-one [endoplasmic reticulum] + H+ [endoplasmic reticulum] + NADPH [endoplasmic reticulum]
   Genes: HSD3B7

6695. (No1) (HMR_7952No1)
   dehydroepiandrosterone sulfate [endoplasmic reticulum] + H2O [endoplasmic reticulum] + 4.28669e-05 prot_P08842 [extracellular] → dehydroepiandrosterone [endoplasmic reticulum] + sulfate [endoplasmic reticulum]
   Genes: STS

6696. (No1) (HMR_7955No1)
   pmet_HMR_7955 [endoplasmic reticulum] + 0.000406702 prot_P37059 [extracellular] → NAD+ [endoplasmic reticulum] + testosterone [endoplasmic reticulum]

6697. (No1) (HMR_7958No1)
   H+ [endoplasmic reticulum] + NADPH [endoplasmic reticulum] + O2 [endoplasmic reticulum] + testosterone [endoplasmic reticulum] + 2.17865e-05 prot_P24462 [extracellular] → 6beta-hydroxytestosterone [endoplasmic reticulum] + H2O [endoplasmic reticulum] + NADP+ [endoplasmic reticulum]
   Genes: CYP3A7

6698. (No1) (HMR_7959No1)
   testosterone [endoplasmic reticulum] + UDP-glucuronate [endoplasmic reticulum] + 1.93992e-07 prot_P16662 [extracellular] → testosterone glucuronide [endoplasmic reticulum] + UDP [endoplasmic reticulum]
   Genes: UGT2B7

6699. (No2) (HMR_7955No2)
   0.000406702 prot_Q92506 [extracellular] + pmet_HMR_7955 [endoplasmic reticulum] → NAD+ [endoplasmic reticulum] + testosterone [endoplasmic reticulum]

6700. (No1) (HMR_7962No1)
   pmet_HMR_7962 [endoplasmic reticulum] + 1.93992e-07 prot_Q9HAW9 [extracellular] → estrone-glucuronide [endoplasmic reticulum] + UDP [endoplasmic reticulum]

6701. (No2) (HMR_7962No2)
   pmet_HMR_7962 [endoplasmic reticulum] + 1.93992e-07 prot_Q9HAW8 [extracellular] → estrone-glucuronide [endoplasmic reticulum] + UDP [endoplasmic reticulum]

6702. (No1) (HMR_7968No1)
   4.78927e-05 prot_P37059 [extracellular] + pmet_HMR_7968 [endoplasmic reticulum] → estradiol-17beta [endoplasmic reticulum] + NAD+ [endoplasmic reticulum]

6703. (No2) (HMR_7968No2)
   pmet_HMR_7968 [endoplasmic reticulum] + 4.78927e-05 prot_P56937 [extracellular] → estradiol-17beta [endoplasmic reticulum] + NAD+ [endoplasmic reticulum]

6704. (No3) (HMR_7968No3)
   5.44662e-07 prot_Q53GQ0 [extracellular] + pmet_HMR_7968 [endoplasmic reticulum] → estradiol-17beta [endoplasmic reticulum] + NAD+ [endoplasmic reticulum]

6705. (No4) (HMR_7968No4)
   4.78927e-05 prot_Q8NBQ5 [extracellular] + pmet_HMR_7968 [endoplasmic reticulum] → estradiol-17beta [endoplasmic reticulum] + NAD+ [endoplasmic reticulum]

6706. (No5) (HMR_7968No5)
   5.44662e-07 prot_Q92506 [extracellular] + pmet_HMR_7968 [endoplasmic reticulum] → estradiol-17beta [endoplasmic reticulum] + NAD+ [endoplasmic reticulum]

6707. (No1) (HMR_7971No1)
   0.00016835 prot_P14060 [extracellular] + pmet_HMR_7971 [endoplasmic reticulum] → 5alpha-androstane-3,17-dione [endoplasmic reticulum] + H2O [endoplasmic reticulum] + NAD+ [endoplasmic reticulum]

6708. (No2) (HMR_7971No2)
   0.00016835 prot_P26439 [extracellular] + pmet_HMR_7971 [endoplasmic reticulum] → 5alpha-androstane-3,17-dione [endoplasmic reticulum] + H2O [endoplasmic reticulum] + NAD+ [endoplasmic reticulum]

6709. (No1) (HMR_7980No1)
   1.93992e-07 prot_Q9HAW9 [extracellular] + pmet_HMR_7980 [endoplasmic reticulum] → etiocholan-3alpha-ol-17-one 3-glucuronide [endoplasmic reticulum] + UDP [endoplasmic reticulum]

6710. (No2) (HMR_7980No2)
   1.93992e-07 prot_Q9HAW8 [extracellular] + pmet_HMR_7980 [endoplasmic reticulum] → etiocholan-3alpha-ol-17-one 3-glucuronide [endoplasmic reticulum] + UDP [endoplasmic reticulum]

6711. (No1) (HMR_7984No1)
   pmet_HMR_7984 [endoplasmic reticulum] + 1.93992e-07 prot_Q9BY64 [extracellular] → 16-glucuronide-estriol [endoplasmic reticulum] + UDP [endoplasmic reticulum]

6712. (No2) (HMR_7984No2)
   pmet_HMR_7984 [endoplasmic reticulum] + 1.93992e-07 prot_P06133 [extracellular] → 16-glucuronide-estriol [endoplasmic reticulum] + UDP [endoplasmic reticulum]

6713. (No3) (HMR_7984No3)
   1.93992e-07 prot_Q9HAW9 [extracellular] + pmet_HMR_7984 [endoplasmic reticulum] → 16-glucuronide-estriol [endoplasmic reticulum] + UDP [endoplasmic reticulum]

6714. (No4) (HMR_7984No4)
   1.93992e-07 prot_Q9HAW8 [extracellular] + pmet_HMR_7984 [endoplasmic reticulum] → 16-glucuronide-estriol [endoplasmic reticulum] + UDP [endoplasmic reticulum]

6715. (No1) (HMR_7987No1)
   1.93992e-07 prot_Q9BY64 [extracellular] + pmet_HMR_7987 [endoplasmic reticulum] → 5alpha-dihydrotestosterone-glucuronide [endoplasmic reticulum] + UDP [endoplasmic reticulum]

6716. (No2) (HMR_7987No2)
   1.93992e-07 prot_P06133 [extracellular] + pmet_HMR_7987 [endoplasmic reticulum] → 5alpha-dihydrotestosterone-glucuronide [endoplasmic reticulum] + UDP [endoplasmic reticulum]

6717. (No3) (HMR_7987No3)
   1.93992e-07 prot_Q9HAW9 [extracellular] + pmet_HMR_7987 [endoplasmic reticulum] → 5alpha-dihydrotestosterone-glucuronide [endoplasmic reticulum] + UDP [endoplasmic reticulum]

6718. (No4) (HMR_7987No4)
   1.93992e-07 prot_Q9HAW8 [extracellular] + pmet_HMR_7987 [endoplasmic reticulum] → 5alpha-dihydrotestosterone-glucuronide [endoplasmic reticulum] + UDP [endoplasmic reticulum]

6719. (No1) (HMR_1973No1)
   4.78927e-05 prot_P37059 [extracellular] + pmet_HMR_1973 [cytosol] → NADP+ [cytosol] + testosterone [cytosol]

6720. (No2) (HMR_1973No2)
   0.000380518 prot_P56937 [extracellular] + pmet_HMR_1973 [cytosol] → NADP+ [cytosol] + testosterone [cytosol]

6721. (No3) (HMR_1973No3)
   4.78927e-05 prot_Q53GQ0 [extracellular] + pmet_HMR_1973 [cytosol] → NADP+ [cytosol] + testosterone [cytosol]

6722. (No4) (HMR_1973No4)
   0.0036075 prot_P42330 [extracellular] + pmet_HMR_1973 [cytosol] → NADP+ [cytosol] + testosterone [cytosol]

6723. (No5) (HMR_1973No5)
   4.78927e-05 prot_Q8NBQ5 [extracellular] + pmet_HMR_1973 [cytosol] → NADP+ [cytosol] + testosterone [cytosol]

6724. (No6) (HMR_1973No6)
   4.78927e-05 prot_Q92506 [extracellular] + pmet_HMR_1973 [cytosol] → NADP+ [cytosol] + testosterone [cytosol]

6725. (No1) (HMR_1974No1)
   4.78927e-05 prot_P37059 [extracellular] + pmet_HMR_1974 [endoplasmic reticulum] → NADP+ [endoplasmic reticulum] + testosterone [endoplasmic reticulum]

6726. (No2) (HMR_1974No2)
   0.000380518 prot_P56937 [extracellular] + pmet_HMR_1974 [endoplasmic reticulum] → NADP+ [endoplasmic reticulum] + testosterone [endoplasmic reticulum]

6727. (No3) (HMR_1974No3)
   4.78927e-05 prot_Q53GQ0 [extracellular] + pmet_HMR_1974 [endoplasmic reticulum] → NADP+ [endoplasmic reticulum] + testosterone [endoplasmic reticulum]

6728. (No4) (HMR_1974No4)
   0.0036075 prot_P42330 [extracellular] + pmet_HMR_1974 [endoplasmic reticulum] → NADP+ [endoplasmic reticulum] + testosterone [endoplasmic reticulum]

6729. (No5) (HMR_1974No5)
   4.78927e-05 prot_Q8NBQ5 [extracellular] + pmet_HMR_1974 [endoplasmic reticulum] → NADP+ [endoplasmic reticulum] + testosterone [endoplasmic reticulum]

6730. (No6) (HMR_1974No6)
   4.78927e-05 prot_Q92506 [extracellular] + pmet_HMR_1974 [endoplasmic reticulum] → NADP+ [endoplasmic reticulum] + testosterone [endoplasmic reticulum]

6731. (No1) (HMR_1976No1)
   pmet_HMR_1976 [cytosol] + 5.66316e-07 prot_Q9H8P0 [extracellular] → 5-alpha-dihydrotestosterone [cytosol] + NADP+ [cytosol]

6732. (No2) (HMR_1976No2)
   pmet_HMR_1976 [cytosol] + 5.66316e-07 prot_P18405 [extracellular] → 5-alpha-dihydrotestosterone [cytosol] + NADP+ [cytosol]

6733. (No1) (HMR_1977No1)
   5.66316e-07 prot_Q9H8P0 [extracellular] + pmet_HMR_1977 [endoplasmic reticulum] → 5-alpha-dihydrotestosterone [endoplasmic reticulum] + NADP+ [endoplasmic reticulum]

6734. (No2) (HMR_1977No2)
   5.66316e-07 prot_P18405 [extracellular] + pmet_HMR_1977 [endoplasmic reticulum] → 5-alpha-dihydrotestosterone [endoplasmic reticulum] + NADP+ [endoplasmic reticulum]

6735. (No1) (HMR_2015No1)
   5.66316e-07 prot_Q9H8P0 [extracellular] + pmet_HMR_2015 [endoplasmic reticulum] → 5alpha-androstane-3,17-dione [endoplasmic reticulum] + NADP+ [endoplasmic reticulum]

6736. (No2) (HMR_2015No2)
   5.66316e-07 prot_P18405 [extracellular] + pmet_HMR_2015 [endoplasmic reticulum] → 5alpha-androstane-3,17-dione [endoplasmic reticulum] + NADP+ [endoplasmic reticulum]

6737. (No1) (HMR_2016No1)
   5.44662e-07 prot_P52895 [extracellular] + pmet_HMR_2016 [cytosol] → androsterone [cytosol] + NAD+ [cytosol]

6738. (No2) (HMR_2016No2)
   0.000474834 prot_Q04828 [extracellular] + pmet_HMR_2016 [cytosol] → androsterone [cytosol] + NAD+ [cytosol]

6739. (No3) (HMR_2016No3)
   5.44662e-07 prot_P42330 [extracellular] + pmet_HMR_2016 [cytosol] → androsterone [cytosol] + NAD+ [cytosol]

6740. (No4) (HMR_2016No4)
   5.44662e-07 prot_P17516 [extracellular] + pmet_HMR_2016 [cytosol] → androsterone [cytosol] + NAD+ [cytosol]

6741. (No1) (HMR_2017No1)
   5.44662e-07 prot_P52895 [extracellular] + pmet_HMR_2017 [endoplasmic reticulum] → androsterone [endoplasmic reticulum] + NAD+ [endoplasmic reticulum]

6742. (No1) (HMR_7965No1)
   androsterone [endoplasmic reticulum] + UDP-glucuronate [endoplasmic reticulum] + 1.93992e-07 prot_P16662 [extracellular] → androsterone-glucuronide [endoplasmic reticulum] + UDP [endoplasmic reticulum]
   Genes: UGT2B7

6743. (No1) (HMR_7970No1)
   androsterone [endoplasmic reticulum] + H+ [endoplasmic reticulum] + NADPH [endoplasmic reticulum] + 1.5 O2 [endoplasmic reticulum] + 0.000163399 prot_P56937 [extracellular] → 16alpha-hydroxydehydroepiandrosterone [endoplasmic reticulum] + 2 H2O [endoplasmic reticulum] + NADP+ [endoplasmic reticulum]
   Genes: HSD17B7

6744. (No2) (HMR_2017No2)
   0.000474834 prot_Q04828 [extracellular] + pmet_HMR_2017 [endoplasmic reticulum] → androsterone [endoplasmic reticulum] + NAD+ [endoplasmic reticulum]

6745. (No3) (HMR_2017No3)
   5.44662e-07 prot_P42330 [extracellular] + pmet_HMR_2017 [endoplasmic reticulum] → androsterone [endoplasmic reticulum] + NAD+ [endoplasmic reticulum]

6746. (No4) (HMR_2017No4)
   5.44662e-07 prot_P17516 [extracellular] + pmet_HMR_2017 [endoplasmic reticulum] → androsterone [endoplasmic reticulum] + NAD+ [endoplasmic reticulum]

6747. (No1) (HMR_2018No1)
   1.55183e-06 prot_P52895 [extracellular] + pmet_HMR_2018 [cytosol] → androsterone [cytosol] + NADP+ [cytosol]

6748. (No2) (HMR_2018No2)
   0.00019425 prot_Q04828 [extracellular] + pmet_HMR_2018 [cytosol] → androsterone [cytosol] + NADP+ [cytosol]

6749. (No3) (HMR_2018No3)
   1.55183e-06 prot_P42330 [extracellular] + pmet_HMR_2018 [cytosol] → androsterone [cytosol] + NADP+ [cytosol]

6750. (No4) (HMR_2018No4)
   1.55183e-06 prot_P17516 [extracellular] + pmet_HMR_2018 [cytosol] → androsterone [cytosol] + NADP+ [cytosol]

6751. (No1) (HMR_2019No1)
   1.55183e-06 prot_P52895 [extracellular] + pmet_HMR_2019 [endoplasmic reticulum] → androsterone [endoplasmic reticulum] + NADP+ [endoplasmic reticulum]

6752. (No2) (HMR_2019No2)
   0.00019425 prot_Q04828 [extracellular] + pmet_HMR_2019 [endoplasmic reticulum] → androsterone [endoplasmic reticulum] + NADP+ [endoplasmic reticulum]

6753. (No3) (HMR_2019No3)
   1.55183e-06 prot_P42330 [extracellular] + pmet_HMR_2019 [endoplasmic reticulum] → androsterone [endoplasmic reticulum] + NADP+ [endoplasmic reticulum]

6754. (No4) (HMR_2019No4)
   1.55183e-06 prot_P17516 [extracellular] + pmet_HMR_2019 [endoplasmic reticulum] → androsterone [endoplasmic reticulum] + NADP+ [endoplasmic reticulum]

6755. (No1) (HMR_1484No1)
   pmet_HMR_1484 [cytosol] + 0.00429 prot_Q14739 [extracellular] → 14-demethyllanosterol [cytosol] + NADP+ [cytosol]

6756. (No2) (HMR_1484No2)
   pmet_HMR_1484 [cytosol] + 0.00429 prot_O76062 [extracellular] → 14-demethyllanosterol [cytosol] + NADP+ [cytosol]

6757. (No1) (HMR_1490No1)
   pmet_HMR_1490 [cytosol] + 1.17702e-05 prot_Q15800 [extracellular] → 4alpha-hydroxymethyl-4beta-methyl-5alpha-cholesta-8,24-dien-3beta-ol [cytosol] + H2O [cytosol] + NADP+ [cytosol]

6758. (No2) (HMR_1490No2)
   pmet_HMR_1490 [cytosol] + 1.17702e-05 prot_Q96IV6 [extracellular] → 4alpha-hydroxymethyl-4beta-methyl-5alpha-cholesta-8,24-dien-3beta-ol [cytosol] + H2O [cytosol] + NADP+ [cytosol]

6759. (No1) (HMR_1493No1)
   1.17702e-05 prot_Q15800 [extracellular] + pmet_HMR_1493 [cytosol] → 4alpha-formyl-4beta-methyl-5alpha-cholesta-8,24-dien-3beta-ol [cytosol] + 2 H2O [cytosol] + NADP+ [cytosol]

6760. (No2) (HMR_1493No2)
   1.17702e-05 prot_Q96IV6 [extracellular] + pmet_HMR_1493 [cytosol] → 4alpha-formyl-4beta-methyl-5alpha-cholesta-8,24-dien-3beta-ol [cytosol] + 2 H2O [cytosol] + NADP+ [cytosol]

6761. (No1) (HMR_1494No1)
   1.17702e-05 prot_Q15800 [extracellular] + pmet_HMR_1494 [cytosol] → 4alpha-carboxy-4beta-methyl-5alpha-cholesta-8,24-dien-3beta-ol [cytosol] + H2O [cytosol] + NADP+ [cytosol]

6762. (No1) (HMR_1495No1)
   4alpha-carboxy-4beta-methyl-5alpha-cholesta-8,24-dien-3beta-ol [cytosol] + NADP+ [cytosol] + 1.10668e-06 prot_Q15738 [extracellular] → 3-keto-4-methylzymosterol [cytosol] + CO2 [cytosol] + H+ [cytosol] + NADPH [cytosol]
   Genes: NSDHL

6763. (No1) (HMR_1500No1)
   3-keto-4-methylzymosterol [cytosol] + 3 H+ [cytosol] + NADP+ [cytosol] + 4.78927e-05 prot_P56937 [extracellular] → 4alpha-methylzymosterol [cytosol] + NADPH [cytosol]
   Genes: HSD17B7

6764. (reversible) (No1) (HMR_1500_REVNo1)
   4alpha-methylzymosterol [cytosol] + NADPH [cytosol] + 0.000380518 prot_P56937 [extracellular] → 3-keto-4-methylzymosterol [cytosol] + 3 H+ [cytosol] + NADP+ [cytosol]
   Genes: HSD17B7

6765. (No1) (HMR_1496No1)
   4alpha-carboxy-4beta-methyl-5alpha-cholesta-8,24-dien-3beta-ol [cytosol] + NAD+ [cytosol] + 1.52877e-07 prot_Q15738 [extracellular] → 3-keto-4-methylzymosterol [cytosol] + CO2 [cytosol] + H+ [cytosol] + NADH [cytosol]
   Genes: NSDHL

6766. (No2) (HMR_1494No2)
   1.17702e-05 prot_Q96IV6 [extracellular] + pmet_HMR_1494 [cytosol] → 4alpha-carboxy-4beta-methyl-5alpha-cholesta-8,24-dien-3beta-ol [cytosol] + H2O [cytosol] + NADP+ [cytosol]

6767. (No1) (HMR_1502No1)
   1.17702e-05 prot_Q15800 [extracellular] + pmet_HMR_1502 [cytosol] → 4alpha-hydroxymethyl-5alpha-cholesta-8,24-dien-3beta-ol [cytosol] + H2O [cytosol] + NADP+ [cytosol]

6768. (No2) (HMR_1502No2)
   1.17702e-05 prot_Q96IV6 [extracellular] + pmet_HMR_1502 [cytosol] → 4alpha-hydroxymethyl-5alpha-cholesta-8,24-dien-3beta-ol [cytosol] + H2O [cytosol] + NADP+ [cytosol]

6769. (No1) (HMR_1503No1)
   1.17702e-05 prot_Q15800 [extracellular] + pmet_HMR_1503 [cytosol] → 4alpha-formyl-5alpha-cholesta-8,24-dien-3beta-ol [cytosol] + 2 H2O [cytosol] + NADP+ [cytosol]

6770. (No2) (HMR_1503No2)
   1.17702e-05 prot_Q96IV6 [extracellular] + pmet_HMR_1503 [cytosol] → 4alpha-formyl-5alpha-cholesta-8,24-dien-3beta-ol [cytosol] + 2 H2O [cytosol] + NADP+ [cytosol]

6771. (No1) (HMR_1504No1)
   1.17702e-05 prot_Q15800 [extracellular] + pmet_HMR_1504 [cytosol] → 4alpha-carboxy-5alpha-cholesta-8,24-dien-3beta-ol [cytosol] + H2O [cytosol] + NADP+ [cytosol]

6772. (No1) (HMR_1505No1)
   4alpha-carboxy-5alpha-cholesta-8,24-dien-3beta-ol [cytosol] + NADP+ [cytosol] + 1.10668e-06 prot_Q15738 [extracellular] → 5alpha-cholesta-8,24-dien-3-one [cytosol] + CO2 [cytosol] + H+ [cytosol] + NADPH [cytosol]
   Genes: NSDHL

6773. (No1) (HMR_1509No1)
   5alpha-cholesta-8,24-dien-3-one [cytosol] + H+ [cytosol] + NADPH [cytosol] + 0.000380518 prot_P56937 [extracellular] → NADP+ [cytosol] + zymosterol [cytosol]
   Genes: HSD17B7

6774. (No1) (HMR_1512No1)
   zymosterol [cytosol] + 0.000656685 prot_Q15125 [extracellular] → 5alpha-cholesta-7,24-dien-3beta-ol [cytosol]
   Genes: EBP

6775. (No1) (HMR_1516No1)
   5alpha-cholesta-7,24-dien-3beta-ol [cytosol] + H+ [cytosol] + NADPH [cytosol] + O2 [cytosol] + 0.000793651 prot_O75845 [extracellular] → 7-dehydrodesmosterol [cytosol] + 2 H2O [cytosol] + NADP+ [cytosol]
   Genes: SC5D

6776. (No1) (HMR_1519No1)
   7-dehydrodesmosterol [cytosol] + H+ [cytosol] + NADPH [cytosol] + 0.505472 prot_Q9UBM7 [extracellular] → desmosterol [cytosol] + NADP+ [cytosol]
   Genes: DHCR7

6777. (No1) (HMR_1526No1)
   desmosterol [cytosol] + H+ [cytosol] + NADPH [cytosol] + 0.00162443 prot_Q15392 [extracellular] → cholesterol [cytosol] + NADP+ [cytosol]
   Genes: DHCR24

6778. (No1) (HMR_1533No1)
   5alpha-cholesta-7,24-dien-3beta-ol [cytosol] + H+ [cytosol] + NADPH [cytosol] + 0.00162443 prot_Q15392 [extracellular] → lathosterol [cytosol] + NADP+ [cytosol]
   Genes: DHCR24

6779. (No1) (HMR_1557No1)
   H+ [cytosol] + lathosterol [cytosol] + NADH [cytosol] + O2 [cytosol] + 0.000793651 prot_O75845 [extracellular] → 2 H2O [cytosol] + NAD+ [cytosol] + provitamin D3 [cytosol]
   Genes: SC5D

6780. (No1) (HMR_1565No1)
   H+ [cytosol] + NADPH [cytosol] + provitamin D3 [cytosol] + 0.505472 prot_Q9UBM7 [extracellular] → cholesterol [cytosol] + NADP+ [cytosol]
   Genes: DHCR7

6781. (No1) (HMR_1531No1)
   H+ [cytosol] + NADH [cytosol] + O2 [cytosol] + provitamin D3 [cytosol] + 0.00380518 prot_Q02318 [extracellular] → 27alpha-hydroxy-7-dehydrocholesterol [cytosol] + H2O [cytosol] + NAD+ [cytosol]
   Genes: CYP27A1

6782. (No1) (HMR_1558No1)
   H+ [cytosol] + lathosterol [cytosol] + NADPH [cytosol] + O2 [cytosol] + 0.000793651 prot_O75845 [extracellular] → 2 H2O [cytosol] + NADP+ [cytosol] + provitamin D3 [cytosol]
   Genes: SC5D

6783. (No1) (HMR_1570No1)
   H+ [cytosol] + NADPH [cytosol] + zymosterol [cytosol] + 0.00162443 prot_Q15392 [extracellular] → cholestenol [cytosol] + NADP+ [cytosol]
   Genes: DHCR24

6784. (No1) (HMR_1553No1)
   cholestenol [cytosol] + 0.000656685 prot_Q15125 [extracellular] → lathosterol [cytosol]
   Genes: EBP

6785. (No2) (HMR_1504No2)
   1.17702e-05 prot_Q96IV6 [extracellular] + pmet_HMR_1504 [cytosol] → 4alpha-carboxy-5alpha-cholesta-8,24-dien-3beta-ol [cytosol] + H2O [cytosol] + NADP+ [cytosol]

6786. (No1) (HMR_1540No1)
   0.00429 prot_Q14739 [extracellular] + pmet_HMR_1540 [cytosol] → 4,4-dimethyl-5alpha-cholesta-8-en-3-beta-ol [cytosol] + NADP+ [cytosol]

6787. (No2) (HMR_1540No2)
   0.00429 prot_O76062 [extracellular] + pmet_HMR_1540 [cytosol] → 4,4-dimethyl-5alpha-cholesta-8-en-3-beta-ol [cytosol] + NADP+ [cytosol]

6788. (No1) (HMR_1543No1)
   1.17702e-05 prot_Q15800 [extracellular] + pmet_HMR_1543 [cytosol] → 4alpha-hydroxymethyl-4beta-methyl-5alpha-cholesta-8-en-3beta-ol [cytosol] + H2O [cytosol] + NADP+ [cytosol]

6789. (No2) (HMR_1543No2)
   1.17702e-05 prot_Q96IV6 [extracellular] + pmet_HMR_1543 [cytosol] → 4alpha-hydroxymethyl-4beta-methyl-5alpha-cholesta-8-en-3beta-ol [cytosol] + H2O [cytosol] + NADP+ [cytosol]

6790. (No1) (HMR_1544No1)
   1.17702e-05 prot_Q15800 [extracellular] + pmet_HMR_1544 [cytosol] → 4alpha-formyl-4beta-methyl-5alpha-cholesta-8-en-3beta-ol [cytosol] + 2 H2O [cytosol] + NADP+ [cytosol]

6791. (No2) (HMR_1544No2)
   1.17702e-05 prot_Q96IV6 [extracellular] + pmet_HMR_1544 [cytosol] → 4alpha-formyl-4beta-methyl-5alpha-cholesta-8-en-3beta-ol [cytosol] + 2 H2O [cytosol] + NADP+ [cytosol]

6792. (No1) (HMR_1545No1)
   1.17702e-05 prot_Q15800 [extracellular] + pmet_HMR_1545 [cytosol] → 4alpha-carboxy-4beta-methyl-5alpha-cholesta-8-en-3beta-ol [cytosol] + H2O [cytosol] + NADP+ [cytosol]

6793. (No1) (HMR_1546No1)
   4alpha-carboxy-4beta-methyl-5alpha-cholesta-8-en-3beta-ol [cytosol] + NADP+ [cytosol] + 1.10668e-06 prot_Q15738 [extracellular] → 4alpha-methyl-5alpha-cholesta-8-en-3-one [cytosol] + CO2 [cytosol] + H+ [cytosol] + NADPH [cytosol]
   Genes: NSDHL

6794. (No1) (HMR_1547No1)
   4alpha-methyl-5alpha-cholesta-8-en-3-one [cytosol] + H+ [cytosol] + NADPH [cytosol] + 0.000380518 prot_P56937 [extracellular] → 4alpha-methyl-cholesta-8-enol [cytosol] + NADP+ [cytosol]
   Genes: HSD17B7

6795. (No2) (HMR_1545No2)
   1.17702e-05 prot_Q96IV6 [extracellular] + pmet_HMR_1545 [cytosol] → 4alpha-carboxy-4beta-methyl-5alpha-cholesta-8-en-3beta-ol [cytosol] + H2O [cytosol] + NADP+ [cytosol]

6796. (No1) (HMR_1548No1)
   1.17702e-05 prot_Q15800 [extracellular] + pmet_HMR_1548 [cytosol] → 4alpha-hydroxymethyl-5alpha-cholesta-8-en-3beta-ol [cytosol] + H2O [cytosol] + NADP+ [cytosol]

6797. (No2) (HMR_1548No2)
   1.17702e-05 prot_Q96IV6 [extracellular] + pmet_HMR_1548 [cytosol] → 4alpha-hydroxymethyl-5alpha-cholesta-8-en-3beta-ol [cytosol] + H2O [cytosol] + NADP+ [cytosol]

6798. (No1) (HMR_1549No1)
   1.17702e-05 prot_Q15800 [extracellular] + pmet_HMR_1549 [cytosol] → 4alpha-formyl-5alpha-cholesta-8-en-3beta-ol [cytosol] + 2 H2O [cytosol] + NADP+ [cytosol]

6799. (No2) (HMR_1549No2)
   1.17702e-05 prot_Q96IV6 [extracellular] + pmet_HMR_1549 [cytosol] → 4alpha-formyl-5alpha-cholesta-8-en-3beta-ol [cytosol] + 2 H2O [cytosol] + NADP+ [cytosol]

6800. (No1) (HMR_1550No1)
   1.17702e-05 prot_Q15800 [extracellular] + pmet_HMR_1550 [cytosol] → 4alpha-carboxy-5alpha-cholesta-8-en-3beta-ol [cytosol] + H2O [cytosol] + NADP+ [cytosol]

6801. (No1) (HMR_1551No1)
   4alpha-carboxy-5alpha-cholesta-8-en-3beta-ol [cytosol] + NADP+ [cytosol] + 1.10668e-06 prot_Q15738 [extracellular] → 5alpha-cholesta-8-en-3-one [cytosol] + CO2 [cytosol] + H+ [cytosol] + NADPH [cytosol]
   Genes: NSDHL

6802. (No1) (HMR_1552No1)
   5alpha-cholesta-8-en-3-one [cytosol] + H+ [cytosol] + NADPH [cytosol] + 0.000380518 prot_P56937 [extracellular] → cholestenol [cytosol] + NADP+ [cytosol]
   Genes: HSD17B7

6803. (No2) (HMR_1550No2)
   1.17702e-05 prot_Q96IV6 [extracellular] + pmet_HMR_1550 [cytosol] → 4alpha-carboxy-5alpha-cholesta-8-en-3beta-ol [cytosol] + H2O [cytosol] + NADP+ [cytosol]

6804. (No1) (HMR_1457No1)
   2.89352e-08 prot_O95749 [extracellular] + pmet_HMR_1457 [cytosol] → geranyl-PP [cytosol] + PPi [cytosol]

6805. (No2) (HMR_1457No2)
   0.000244279 prot_P14324 [extracellular] + pmet_HMR_1457 [cytosol] → geranyl-PP [cytosol] + PPi [cytosol]

6806. (No1) (HMR_1460No1)
   2.89352e-08 prot_O95749 [extracellular] + pmet_HMR_1460 [cytosol] → farnesyl-PP [cytosol] + PPi [cytosol]

6807. (No2) (HMR_1460No2)
   0.000244279 prot_P14324 [extracellular] + pmet_HMR_1460 [cytosol] → farnesyl-PP [cytosol] + PPi [cytosol]

6808. (No1) (HMR_2029No1)
   2.26943e-06 prot_P10635 [extracellular] + pmet_HMR_2029 [cytosol] → 19-hydroxytestosterone [cytosol] + H2O [cytosol]

6809. (No2) (HMR_2029No2)
   2.26943e-06 prot_P20815 [extracellular] + pmet_HMR_2029 [cytosol] → 19-hydroxytestosterone [cytosol] + H2O [cytosol]

6810. (No3) (HMR_2029No3)
   5.31632e-06 prot_P11511 [extracellular] + pmet_HMR_2029 [cytosol] → 19-hydroxytestosterone [cytosol] + H2O [cytosol]

6811. (No4) (HMR_2029No4)
   2.26943e-06 prot_P04798 [extracellular] + pmet_HMR_2029 [cytosol] → 19-hydroxytestosterone [cytosol] + H2O [cytosol]

6812. (No5) (HMR_2029No5)
   2.26943e-06 prot_P24462 [extracellular] + pmet_HMR_2029 [cytosol] → 19-hydroxytestosterone [cytosol] + H2O [cytosol]

6813. (No6) (HMR_2029No6)
   2.26943e-06 prot_Q96SQ9 [extracellular] + pmet_HMR_2029 [cytosol] → 19-hydroxytestosterone [cytosol] + H2O [cytosol]

6814. (No7) (HMR_2029No7)
   0.000606502 prot_Q9HBI6 [extracellular] + pmet_HMR_2029 [cytosol] → 19-hydroxytestosterone [cytosol] + H2O [cytosol]

6815. (No8) (HMR_2029No8)
   2.26943e-06 prot_Q9HCS2 [extracellular] + pmet_HMR_2029 [cytosol] → 19-hydroxytestosterone [cytosol] + H2O [cytosol]

6816. (No1) (HMR_2030No1)
   2.26943e-06 prot_P10635 [extracellular] + pmet_HMR_2030 [cytosol] → 19-oxo-testosterone [cytosol] + 2 H2O [cytosol]

6817. (No2) (HMR_2030No2)
   2.26943e-06 prot_P20815 [extracellular] + pmet_HMR_2030 [cytosol] → 19-oxo-testosterone [cytosol] + 2 H2O [cytosol]

6818. (No3) (HMR_2030No3)
   5.31632e-06 prot_P11511 [extracellular] + pmet_HMR_2030 [cytosol] → 19-oxo-testosterone [cytosol] + 2 H2O [cytosol]

6819. (No4) (HMR_2030No4)
   2.26943e-06 prot_P04798 [extracellular] + pmet_HMR_2030 [cytosol] → 19-oxo-testosterone [cytosol] + 2 H2O [cytosol]

6820. (No5) (HMR_2030No5)
   2.26943e-06 prot_P24462 [extracellular] + pmet_HMR_2030 [cytosol] → 19-oxo-testosterone [cytosol] + 2 H2O [cytosol]

6821. (No6) (HMR_2030No6)
   2.26943e-06 prot_Q96SQ9 [extracellular] + pmet_HMR_2030 [cytosol] → 19-oxo-testosterone [cytosol] + 2 H2O [cytosol]

6822. (No7) (HMR_2030No7)
   0.000606502 prot_Q9HBI6 [extracellular] + pmet_HMR_2030 [cytosol] → 19-oxo-testosterone [cytosol] + 2 H2O [cytosol]

6823. (No8) (HMR_2030No8)
   2.26943e-06 prot_Q9HCS2 [extracellular] + pmet_HMR_2030 [cytosol] → 19-oxo-testosterone [cytosol] + 2 H2O [cytosol]

6824. (No1) (HMR_2031No1)
   2.26943e-06 prot_P10635 [extracellular] + pmet_HMR_2031 [cytosol] → estradiol-17beta [cytosol] + formate [cytosol] + H2O [cytosol]

6825. (No2) (HMR_2031No2)
   2.26943e-06 prot_P20815 [extracellular] + pmet_HMR_2031 [cytosol] → estradiol-17beta [cytosol] + formate [cytosol] + H2O [cytosol]

6826. (No3) (HMR_2031No3)
   5.31632e-06 prot_P11511 [extracellular] + pmet_HMR_2031 [cytosol] → estradiol-17beta [cytosol] + formate [cytosol] + H2O [cytosol]

6827. (No4) (HMR_2031No4)
   2.26943e-06 prot_P04798 [extracellular] + pmet_HMR_2031 [cytosol] → estradiol-17beta [cytosol] + formate [cytosol] + H2O [cytosol]

6828. (No5) (HMR_2031No5)
   2.26943e-06 prot_P24462 [extracellular] + pmet_HMR_2031 [cytosol] → estradiol-17beta [cytosol] + formate [cytosol] + H2O [cytosol]

6829. (No6) (HMR_2031No6)
   2.26943e-06 prot_Q96SQ9 [extracellular] + pmet_HMR_2031 [cytosol] → estradiol-17beta [cytosol] + formate [cytosol] + H2O [cytosol]

6830. (No7) (HMR_2031No7)
   0.000606502 prot_Q9HBI6 [extracellular] + pmet_HMR_2031 [cytosol] → estradiol-17beta [cytosol] + formate [cytosol] + H2O [cytosol]

6831. (No8) (HMR_2031No8)
   2.26943e-06 prot_Q9HCS2 [extracellular] + pmet_HMR_2031 [cytosol] → estradiol-17beta [cytosol] + formate [cytosol] + H2O [cytosol]

6832. (No1) (HMR_2032No1)
   2.26943e-06 prot_P10635 [extracellular] + pmet_HMR_2032 [cytosol] → 19-hydroxyandrostenedione [cytosol] + H2O [cytosol]

6833. (No2) (HMR_2032No2)
   2.26943e-06 prot_P20815 [extracellular] + pmet_HMR_2032 [cytosol] → 19-hydroxyandrostenedione [cytosol] + H2O [cytosol]

6834. (No3) (HMR_2032No3)
   5.31632e-06 prot_P11511 [extracellular] + pmet_HMR_2032 [cytosol] → 19-hydroxyandrostenedione [cytosol] + H2O [cytosol]

6835. (No4) (HMR_2032No4)
   2.26943e-06 prot_P04798 [extracellular] + pmet_HMR_2032 [cytosol] → 19-hydroxyandrostenedione [cytosol] + H2O [cytosol]

6836. (No5) (HMR_2032No5)
   2.26943e-06 prot_P24462 [extracellular] + pmet_HMR_2032 [cytosol] → 19-hydroxyandrostenedione [cytosol] + H2O [cytosol]

6837. (No6) (HMR_2032No6)
   2.26943e-06 prot_Q96SQ9 [extracellular] + pmet_HMR_2032 [cytosol] → 19-hydroxyandrostenedione [cytosol] + H2O [cytosol]

6838. (No7) (HMR_2032No7)
   0.000606502 prot_Q9HBI6 [extracellular] + pmet_HMR_2032 [cytosol] → 19-hydroxyandrostenedione [cytosol] + H2O [cytosol]

6839. (No8) (HMR_2032No8)
   2.26943e-06 prot_Q9HCS2 [extracellular] + pmet_HMR_2032 [cytosol] → 19-hydroxyandrostenedione [cytosol] + H2O [cytosol]

6840. (No1) (HMR_2033No1)
   2.26943e-06 prot_P10635 [extracellular] + pmet_HMR_2033 [cytosol] → 19-oxoandrostenedione [cytosol] + 2 H2O [cytosol]

6841. (No2) (HMR_2033No2)
   2.26943e-06 prot_P20815 [extracellular] + pmet_HMR_2033 [cytosol] → 19-oxoandrostenedione [cytosol] + 2 H2O [cytosol]